AGORA2 Salmonella enterica subsp enterica serovar Agona str SH10GFN094: Lysine metabolism
Organism: Salmonella enterica subsp enterica serovar Agona str SH10GFN094
22 reactions and 24 genes.

1. 2-oxodipate:lipoamide 2-oxidoreductase(decarboxylating and acceptor-succinylating) (2OXOADOX)
   2-oxoadipate(2-) + CoA + NAD+ → CO2 + glutaryl-CoA(5-) + NADH  (cytosol)
   Genes: WP_000972961.1

2. Lysine biosynthesis AAA pathway 2/AcetylCoA to Lysine (ACCOALYS2)
   N2-Acetyl-L-aminoadipyl-delta-phosphate + NADPH → N2-Acetyl-L-aminoadipate semialdehyde + NADP+ + phosphate  (cytosol)
   Genes: WP_000799940.1 or WP_001289141.1 or F515_RS44970

3. N2-(D-1-carboxylethyl)-L-lysine:NADP+ oxidoreductase (L-lysine-forming) (CELYSOR)
   H2O + Lysopine + NADP+ ⇌ H+ + L-lysine + NADPH + Pyruvate  (cytosol)
   Genes: WP_000412193.1 or F515_RS33165

4. Lysine 2,3-aminomutase (EC 5.4.3.2) (LYSAM)
   L-lysine ⇌ (3S)-3,6-Diaminohexanoate  (cytosol)
   Genes: F515_RS29910

5. lysine decarboxylase (LYSDC), EC 4.1.1.18
   H+ + L-lysine → 1,5-Diaminopentane + CO2  (cytosol)
   Genes: (WP_001278580.1 or WP_000978690.1) or F515_RS38365 or F515_RS31365

6. Cadaverine aminotranferase (DAPAT)
   1,5-Diaminopentane + 2-Oxoglutarate → L-glutamate + H2O + H+ + Piperideine  (cytosol)

7. 5-aminopentanoate:2-oxoglutarate aminotransferase (APTNAT), EC 2.6.1.48
   5-Aminopentanoate + 2-Oxoglutarate ⇌ L-glutamate + 5-Oxopentanoate  (cytosol)

8. succinyldiaminopimelate transaminase (SDPTA), EC 2.6.1.17
   2-Oxoglutarate + N-Succinyl-LL-2,6-diaminoheptanedioate ⇌ L-glutamate + N-Succinyl-2-L-amino-6-oxoheptanedioate  (cytosol)
   Genes: 1262654.4.4767_8.peg

9. glutarate-semialdehyde:NAD+ oxidoreductase (OXPTNDH), EC 1.2.1.20
   H2O + NAD+ + 5-Oxopentanoate ⇌ Glutarate + 2 H+ + NADH  (cytosol)

10. glutaryl-CoA synthetase (GLCOAS), EC 6.2.1.6
   ATP + CoA + Glutarate → ADP + glutaryl-CoA(5-) + phosphate  (cytosol)

11. Piperideine dehydrogenase (PPRDNDH), EC 1.5.1
   2 H2O + NAD+ + Piperideine → 5-Aminopentanoate + H+ + NADH  (cytosol)

12. Lysine racemase (LYSR)
   L-lysine ⇌ D-lysine  (cytosol)
   Genes: F515_RS39245 or F515_RS28635

13. D-2,6-Diaminohexanoic acid 5,6-aminomutase (DAHAM)
   D-lysine ⇌ 2,5-Diaminohexanoate  (cytosol)
   Genes: WP_000045270.1

14. 4-hydroxy-tetrahydrodipicolinate synthase (4HTHDS)
   L-Aspartate 4-semialdehyde + Pyruvate ⇌ 4-hydroxy-tetrahydrodipicolinate + H2O + H+  (cytosol)
   Genes: 1262654.4.3085.peg

15. 4-hydroxy-tetrahydrodipicolinate reductase (4HTHDR)
   4-hydroxy-tetrahydrodipicolinate + H+ + NADH ⇌ H2O + NAD+ + 2,3,4,5-Tetrahydrodipicolinate  (cytosol)
   Genes: 1262654.4.2685.peg

16. tetrahydrodipicolinate succinylase (THDPS), EC 2.3.1.117
   H2O + Succinyl-CoA + 2,3,4,5-Tetrahydrodipicolinate → CoA + N-Succinyl-2-L-amino-6-oxoheptanedioate  (cytosol)
   Genes: 1262654.4.1544.peg

17. N-acetyl-L,L-diaminopimelate deacetylase (DAPDA), EC 3.5.1.47
   H2O + N6-Acetyl-LL-2,6-diaminoheptanedioate ⇌ LL-2,6-Diaminoheptanedioate + Acetate  (cytosol)
   Genes: 1262654.4.973_17.peg

18. diaminopimelate epimerase (DAPE), EC 5.1.1.7
   LL-2,6-Diaminoheptanedioate ⇌ meso-2,6-Diaminoheptanedioate  (cytosol)
   Genes: F515_RS28810 or WP_001160671.1

19. diaminopimelate decarboxylase (DAPDC), EC 4.1.1.20
   meso-2,6-Diaminoheptanedioate + H+ → CO2 + L-lysine  (cytosol)
   Genes: 1262654.4.701_21.peg

20. HMR 6975 (HMR_6975), EC 2.1.1.43
   S-Adenosyl-L-methionine + Peptidyl-L-lysine → Protein N6-Methyl-L-Lysine + S-Adenosyl-L-homocysteine  (cytosol)
   Genes: F515_RS39800

21. S-Adenosyl-L-Methionine:Cytochrome-C-L-Lysine N6-Methyltransferase (HMR_6976), EC 2.1.1.43
   Protein N6-Methyl-L-Lysine + S-Adenosyl-L-methionine → Protein N6,N6-dimethyl-L-lysine + S-Adenosyl-L-homocysteine  (cytosol)
   Genes: F515_RS39800

22. succinyl-diaminopimelate desuccinylase (SDPDS), EC 3.5.1.18
   H2O + N-Succinyl-LL-2,6-diaminoheptanedioate → LL-2,6-Diaminoheptanedioate + Succinate  (cytosol)
   Genes: 1262654.4.3091.peg

Genes: WP_000972961.1, 1262654.4.2685.peg, 1262654.4.3085.peg, WP_000799940.1, WP_001289141.1, F515_RS44970, WP_000412193.1, F515_RS33165, WP_000045270.1, 1262654.4.973_17.peg, 1262654.4.701_21.peg, F515_RS28810, WP_001160671.1, F515_RS39800, F515_RS29910, WP_001278580.1, WP_000978690.1, F515_RS38365, F515_RS31365, F515_RS39245, F515_RS28635, 1262654.4.3091.peg, 1262654.4.4767_8.peg, 1262654.4.1544.peg